158847.0 (lanl/friendlyNets): genome-scale metabolic model of Megamonas hypermegale
File 158847.0.xml in the GitHub repository lanl/friendlyNets.

The model has 1067 reactions, 1018 metabolites and 672 genes. Metabolites by compartment: cytosol 908, extracellular space 110.
The model file names no subsystems; reactions are grouped by the subsystem or pathway that their identifiers have in BiGG, VMH, KEGG or MetaCyc, so a group may be only a fragment of its pathway.

Subsystems (reactions, genes):
- Reactions with no subsystem: 184, 171
- Transport: 123, 104
- Exchange and demand reactions: 113, 0
- Purine metabolism: 60, 36
- Pyrimidine metabolism: 51, 37
- Porphyrin and chlorophyll metabolism: 34, 29
- Fatty acid biosynthesis: 24, 9
- Arginine and proline metabolism: 20, 20
- Glycine, serine and threonine metabolism: 20, 23
- Phenylalanine, tyrosine and tryptophan biosynthesis: 16, 16
- Nicotinate and nicotinamide metabolism: 16, 12
- Cysteine and methionine metabolism: 15, 17
- Glycolysis / Gluconeogenesis: 15, 20
- Pantothenate and CoA biosynthesis: 15, 9
- Amino sugar and nucleotide sugar metabolism: 15, 12
- Folate biosynthesis: 14, 8
- Lipopolysaccharide biosynthesis: 14, 14
- Lysine biosynthesis: 13, 8
- Ubiquinone and other terpenoid-quinone biosynthesis: 13, 8
- Fatty acid elongation: 12, 2
- Pentose phosphate pathway: 12, 12
- Histidine metabolism: 11, 12
- Alanine, aspartate and glutamate metabolism: 11, 17
- Terpenoid backbone biosynthesis: 11, 7
- Galactose metabolism: 11, 13
- Starch and sucrose metabolism: 10, 11
- Valine, leucine and isoleucine biosynthesis: 10, 8
- Riboflavin metabolism: 9, 5
- Valine, leucine and isoleucine degradation: 9, 6
- Pentose and glucuronate interconversions: 8, 8
- Fructose and mannose metabolism: 8, 10
- Citrate cycle (TCA cycle): 8, 12
- One carbon pool by folate: 8, 6
- Thiamine metabolism: 7, 5
- Biotin metabolism: 7, 5
- Peptidoglycan biosynthesis: 6, 4
- Propanoate metabolism: 6, 6
- Vitamin B6 metabolism: 6, 5
- biotin biosynthesis I: 6, 4
- Glycerophospholipid metabolism: 5, 2
- Glyoxylate and dicarboxylate metabolism: 5, 5
- Pyruvate metabolism: 5, 6
- Methane metabolism: 4, 6
- Glycerolipid metabolism: 4, 5
- Fatty Acid Degradation: 3, 2
- D-Alanine metabolism: 3, 3
- superpathway of chorismate metabolism: 3, 1
- Nitrogen metabolism: 3, 2
- D-Glutamine and D-glutamate metabolism: 3, 3
- beta-Alanine metabolism: 3, 3
- molybdenum cofactor biosynthesis: 3, 3
- 6-hydroxymethyl-dihydropterin diphosphate biosynthesis II (Methanocaldococcus): 3, 0
- ubiquinol-8 biosynthesis (eukaryotic): 3, 0
- superpathway of branched chain amino acid biosynthesis: 3, 0
- Phenylalanine metabolism: 2, 6
- Carbon fixation in photosynthetic organisms: 2, 5
- Lipoic acid metabolism: 2, 1
- Butanoate metabolism: 2, 2
- adenosylcobalamin biosynthesis II (aerobic): 2, 1
- aerobic respiration I (cytochrome c): 2, 4
- long-chain fatty acid activation: 2, 1
- thiazole biosynthesis II (aerobic bacteria): 2, 2
- UDP-N-acetylmuramoyl-pentapeptide biosynthesis III (meso-diaminopimelate containing): 2, 0
- L-methionine biosynthesis I: 2, 0
- superpathway of (Kdo)2-lipid A biosynthesis: 1, 1
- (aminomethyl)phosphonate degradation: 1, 1
- Lipid A-core biosynthesis (E. coli K-12): 1, 1
- D-arabinose degradation II: 1, 1
- poly(ribitol phosphate) wall teichoic acid biosynthesis I (B. subtilis): 1, 1
- L-lysine biosynthesis I: 1, 1
- glycerol degradation I: 1, 1
- 1,3-propanediol biosynthesis (engineered): 1, 1
- Aminoacyl-tRNA biosynthesis: 1, 1
- rubber biosynthesis: 1, 1
- glycerol degradation V: 1, 3
- Glutathione metabolism: 1, 3
- heterolactic fermentation: 1, 1
- ATP biosynthesis: 1, 8
- Tyrosine metabolism: 1, 1
- superpathway of methylglyoxal degradation: 1, 1
- ophiobolin F biosynthesis: 1, 1
- Sulfur metabolism: 1, 1
- enterobacterial common antigen biosynthesis: 1, 1
- Selenocompound metabolism: 1, 1
- Benzoate degradation: 1, 1
- Streptomycin biosynthesis: 1, 1
- Carbon fixation pathways in prokaryotes: 1, 1
- 9-decynoate biosynthesis: 1, 1
- muropeptide degradation: 1, 1
- sedoheptulose bisphosphate bypass: 1, 3
- pentose phosphate pathway (oxidative branch) I: 1, 1
- thiamine diphosphate biosynthesis I (E. coli): 1, 1
- prenylated FMNH2 biosynthesis: 1, 1
- biotin biosynthesis II: 1, 1
- thiazole biosynthesis I (facultative anaerobic bacteria): 1, 1
- pyruvate fermentation to acetate and lactate I: 1, 1
- S-methyl-5'-thioadenosine degradation III: 1, 1
- methylerythritol phosphate pathway I: 1, 1
- superpathway of fucose and rhamnose degradation: 1, 1
- glycogen degradation I: 1, 2
- Lysine degradation: 1, 0
- Tryptophan metabolism: 1, 0
- L-lysine degradation VII: 1, 0
- pyridoxal 5'-phosphate biosynthesis II: 1, 0
- L-histidine degradation V: 1, 0
- mixed acid fermentation: 1, 0
- L-cysteine degradation II: 1, 0

Biomass reaction biomass: 0.00719528 Siroheme + 0.00309563 glycerol teichoic acid (n=45), linked, unsubstituted + 0.0251172 Phosphatidylglycerol dioctadecanoyl + 0.00309563 Stearoyllipoteichoic acid (n=24), linked, glucose substituted + 0.00719528 Heme + 0.0251172 Stearoylcardiolipin (B. subtilis) + 0.00309563 glycerol teichoic acid (n=45), linked, D-ala substituted + 0.00309563 tcam + 0.00719528 Ca2+ + 0.00309563 Stearoyllipoteichoic acid (n=24), linked, D-alanine substituted + 0.00719528 Cl- + 0.00309563 glycerol teichoic acid (n=45), linked, glucose substituted + 0.0116907 dGTP + 0.00719528 S-Adenosyl-L-methionine + 0.409331 Glycine + 0.176189 L-Phenylalanine + RNA transcription + Protein biosynthesis + 0.161028 L-Proline + 0.00719528 Calomide + 0.00719528 Mn2+ + 0.00719528 Tetrahydrofolate + 0.00719528 FAD + 0.0544956 L-Tryptophan + 0.0151845 TTP + 0.0424026 GTP + 0.11104 L-Tyrosine + 0.186842 L-Threonine + 0.00309563 Stearoyllipoteichoic acid (n=24), linked, unsubstituted + 0.267561 L-Alanine + 0.00719528 Sulfate + 0.0261242 CTP + 0.261005 L-Glutamine + 0.0251172 phosphatidylethanolamine dioctadecanoyl + 41.2914 ATP + 0.00719528 NADP + 0.056954 L-Cysteine + 0.00719528 Fe2+ + 0.00719528 BIOT + 0.193398 L-Arginine + 0.00719528 Putrescine + 0.34746 L-Leucine + 0.00719528 UDP-N-acetylglucosamine + 0.00719528 CoA + 0.00719528 ACP + 0.00719528 Spermidine + 0.00309563 Stearoyllipoteichoic acid (n=24), linked, N-acetyl-D-glucosamine + 0.148326 L-Aspartate + 0.00719528 TPP + 0.00719528 Mg + 0.00309563 Bactoprenyl diphosphate + 0.00719528 NAD + DNA replication + 0.261005 L-Glutamate + 0.00309563 Peptidoglycan polymer (n subunits) + 0.0151845 dATP + 0.00719528 FMN + 0.00719528 K+ + 0.216753 L-Serine + 0.00719528 GSH + 0.00719528 Zn2+ + 0.00719528 Menaquinone 8 + 0.307716 L-Valine + 0.148326 L-Asparagine + 41.257 H+ + 0.0819482 L-Histidine + 0.113498 L-Methionine + 0.0116907 dCTP + 0.00719528 Riboflavin + 0.270429 L-Isoleucine + 0.0282247 UTP + 0.00719528 5-Methyltetrahydrofolate + 0.00719528 fe3 + 0.323695 L-Lysine + 0.00719528 10-Formyltetrahydrofolate + 0.00719528 Ubiquinone-8 + 0.00719528 Co2+ + 0.00719528 Cu2+ + 0.00719528 Pyridoxal phosphate + 0.00719528 2-Demethylmenaquinone 8 => Biomass + 0.00719528 Cobinamide + 41.2498 Phosphate + 0.00719528 apo-ACP + 0.00719528 Dimethylbenzimidazole + 41.257 ADP + 0.0123825 Peptidoglycan polymer (n-1 subunits) + 45.354 H2O + 0.184897 PPi